beta-Alanine metabolism in Bacillus sp. 1NLA3E
Subsystem of KBase model GCF_000242895.2, a genome-scale metabolic model of Bacillus sp. 1NLA3E. It holds 5 reactions and 11 genes.
The model file names no subsystems; reactions are grouped by the subsystem or pathway that their identifiers have in BiGG, VMH, KEGG or MetaCyc, so a group may be only a fragment of its pathway.

- NAD + CoA + 3-Oxopropanoate ⇌ NADH + CO2 + Acetyl-CoA in the cytosol. 3-Oxopropanoate:NAD+ oxidoreductase (decarboxylating, CoA-acetylating) (EC 1.2.1.18, 1.2.1.27), encoded by B1NLA3E_RS18690 and B1NLA3E_RS11685.
- 3-Hydroxypropanoyl-CoA ⇌ H2O + Acrylyl-CoA in the cytosol. 3-Hydroxypropionyl-CoA hydro-lyase (EC 4.2.1.116, 4.2.1.17), encoded by B1NLA3E_RS17610 and B1NLA3E_RS11475 and B1NLA3E_RS04225 and B1NLA3E_RS06445 and B1NLA3E_RS10805.
- L-Aspartate + H+ → CO2 + beta-Alanine in the cytosol. L-aspartate 1-carboxy-lyase (beta-alanine-forming) (EC 4.1.1.11, 4.1.1.15), encoded by B1NLA3E_RS15270.
- NADH + 2 H+ + beta-Alanine ⇌ H2O + NAD + 3-Aminopropanal in the cytosol. 3-aminopropanal:NAD+ oxidoreductase (EC 1.2.1.-, 1.2.1.19, 1.2.1.3), encoded by B1NLA3E_RS14620 and B1NLA3E_RS08910.
- ATP + beta-Alanine + Pantoate → PPi + AMP + 2 H+ + PAN in the cytosol. (R)-Pantoate:beta-alanine ligase (AMP-forming) (EC 6.3.2.1), encoded by B1NLA3E_RS15275.

Genes: B1NLA3E_RS18690, B1NLA3E_RS11685, B1NLA3E_RS17610, B1NLA3E_RS11475, B1NLA3E_RS04225, B1NLA3E_RS06445, B1NLA3E_RS10805, B1NLA3E_RS15270, B1NLA3E_RS14620, B1NLA3E_RS08910, B1NLA3E_RS15275